Cardiolipin Biosynthesis CL(a-13:0/a-13:0/i-12:0/i-15:0)[rac] (SMP0407978)

Organism: Mus musculus
Category: Metabolite Pathway / Metabolic

Summary:
Cardiolipin (CL) is an important component of the inner mitochondrial membrane where it constitutes about 20% of the total lipid composition. It is essential for the optimal function of numerous enzymes that are involved in mitochondrial energy metabolism (Wikipedia). Cardiolipin biosynthesis occurs mainly in the mitochondria, but there also exists an alternative synthesis route for CDP-diacylglycerol that takes place in the endoplasmic reticulum. This second route may supplement this pathway. All membrane-localized enzymes are coloured dark green in the image. First, dihydroxyacetone phosphate (or glycerone phosphate) from glycolysis is used by the cytosolic enzyme glycerol-3-phosphate dehydrogenase [NAD(+)] to synthesize sn-glycerol 3-phosphate. Second, the mitochondrial outer membrane enzyme glycerol-3-phosphate acyltransferase esterifies an acyl-group to the sn-1 position of sn-glycerol 3-phosphate to form 1-acyl-sn-glycerol 3-phosphate (lysophosphatidic acid or LPA). Third, the enzyme 1-acyl-sn-glycerol-3-phosphate acyltransferase converts LPA into phosphatidic acid (PA or 1,2-diacyl-sn-glycerol 3-phosphate) by esterifying an acyl-group to the sn-2 position of the glycerol backbone. PA is then transferred to the inner mitochondrial membrane to continue cardiolipin synthesis. Fourth, magnesium-dependent phosphatidate cytidylyltransferase catalyzes the conversion of PA into CDP-diacylglycerol. Fifth, CDP-diacylglycerol--glycerol-3-phosphate 3-phosphatidyltransferase synthesizes phosphatidylglycerophosphate (PGP). Sixth, phosphatidylglycerophosphatase and protein-tyrosine phosphatase dephosphorylates PGP to form phosphatidylglycerol (PG). Last, cardiolipin synthase catalyzes the synthesis of cardiolipin by transferring a phosphatidyl group from a second CDP-diacylglycerol to PG. It requires a divalent metal cation cofactor.

Reactions among these elements:
1. Dihydroxyacetone phosphate + NADH => Glycerol 3-phosphate + NAD; catalyst: Glycerol-3-phosphate dehydrogenase [NAD(+)], cytoplasmic (Gpd1)
2. Anteisotridecanoyl-CoA + Glycerol 3-phosphate => Coenzyme A + LysoPA(a-13:0/0:0); catalyst: Glycerol-3-phosphate acyltransferase
3. LysoPA(a-13:0/0:0) + Anteisotridecanoyl-CoA => PA(a-13:0/a-13:0) + Coenzyme A; catalyst: 1-Acyl-sn-glycerol-3-phosphate acyltransferase epsilon
4. Cytidine triphosphate + PA(a-13:0/a-13:0) => Pyrophosphate + CDP-DG(a-13:0/a-13:0); catalyst: Phosphatidate cytidylyltransferase 2
5. CDP-DG(a-13:0/a-13:0) + Glycerol 3-phosphate => PGP(a-13:0/a-13:0) + Cytidine monophosphate; catalyst: CDP-diacylglycerol--glycerol-3-phosphate 3-phosphatidyltransferase, mitochondrial

Proteins:
Glycerol-3-phosphate dehydrogenase [NAD(+)], cytoplasmic (Gpd1, P13707); Glycerol-3-phosphate dehydrogenase [NAD(+)], cytoplasmic (Gpd1, Q5DTS5); 1-Acyl-sn-glycerol-3-phosphate acyltransferase epsilon (Agpat5, Q9D1E8); 1-acyl-sn-glycerol-3-phosphate acyltransferase epsilon (Agpat5, Q8CGN6); Phosphatidate cytidylyltransferase 2 (Cds2, Q99L43); Phosphatidate cytidylyltransferase 2 (Cds2, Q6NSU1); CDP-diacylglycerol--glycerol-3-phosphate 3-phosphatidyltransferase, mitochondrial (Pgs1, Q8BHF7); CDP-diacylglycerol--glycerol-3-phosphate 3-phosphatidyltransferase, mitochondrial (Pgs1, Q8R4R7); Phosphatidylglycerophosphatase and protein-tyrosine phosphatase 1 (Ptpmt1, Q66GT5); Phosphatidylglycerophosphatase and protein-tyrosine phosphatase 1 (Ptpmt1, Q9D622); Glycerol-3-phosphate acyltransferase; Cardiolipin synthase

Genes in the diagram:
Gpam, Crls1

Metabolites:
Anteisotridecanoyl-CoA; CDP-DG(a-13:0/a-13:0); CDP-DG(i-12:0/i-15:0); Coenzyme A; Cytidine monophosphate; Cytidine triphosphate; Dihydroxyacetone phosphate; Glycerol 3-phosphate; Hydrogen Ion; LysoPA(a-13:0/0:0); NAD; NADH; PA(a-13:0/a-13:0); PG(16:0/16:0); PGP(a-13:0/a-13:0); Phosphate; Pyrophosphate; Water

References:
PMID 3027100, PMID 3755721, PMID 3015943, PMID 1721057, PMID 16682971, PMID 16141072